One subsystem of Bacteroides sp. 3_2_5 (cgj-tang/MAMBO_MCMC_run), a genome-scale metabolic model of Bacteroides sp.: 56 reactions and 27 genes.
The model file names no subsystems; reactions are grouped by the subsystem or pathway that their identifiers have in BiGG, VMH, KEGG or MetaCyc, so a group may be only a fragment of its pathway.

- 4-hydroxybenzoate [extracellular] + H+ [extracellular] ⇌ 4-hydroxybenzoate [cytosol] + H+ [cytosol]. 4-Hydroxybenzoate transport via proton symport, no gene assigned.
- N-acetyl-D-glucosamine [extracellular] + H+ [extracellular] ⇌ N-acetyl-D-glucosamine [cytosol] + H+ [cytosol]. acgam[c] transport via proton symport, no gene assigned.
- acetate [extracellular] ⇌ acetate [cytosol]. acetate transporter, no gene assigned.
- Adenosine [extracellular] + H+ [extracellular] ⇌ Adenosine [cytosol] + H+ [cytosol]. adenosine transport CNT3, encoded by 0000000.0.peg.1524 [g62].
- ATP [cytosol] + Biotin [extracellular] + H2O [cytosol] → ADP [cytosol] + Biotin [cytosol] + H+ [cytosol] + phosphate [cytosol]. Biotin transport via ABC system, no gene assigned.
- ATP [cytosol] + Cob(I)alamin [extracellular] + H2O [cytosol] → ADP [cytosol] + Cob(I)alamin [cytosol] + H+ [cytosol] + phosphate [cytosol]. Cob(1)alamin transport via ABC system (EC 3.6.3.33), encoded by 0000000.0.peg.2394 [g64] and 0000000.0.peg.2395 [g65] and 0000000.0.peg.2615 [g174].
- Cadmium [cytosol] + H+ [extracellular] + potassium [extracellular] ⇌ Cadmium [extracellular] + H+ [cytosol] + potassium [cytosol]. cadmium transport out via antiport, reversible, encoded by 0000000.0.peg.3929 [g180].
- ATP [cytosol] + L-cysteinylglycine [extracellular] + H2O [cytosol] → ADP [cytosol] + L-cysteinylglycine [cytosol] + H+ [cytosol] + phosphate [cytosol]. L-cysteinylglycine transport via ABC system, no gene assigned.
- ATP [cytosol] + N,N-diacetylchitobiose [extracellular] + H2O [cytosol] → ADP [cytosol] + N,N-diacetylchitobiose [cytosol] + H+ [cytosol] + phosphate [cytosol]. Chitobiose transport via ABC system, no gene assigned.
- CO2 [extracellular] ⇌ CO2 [cytosol]. CO2 transporter via diffusion, no gene assigned.
- L-cysteine [extracellular] + H+ [extracellular] ⇌ L-cysteine [cytosol] + H+ [cytosol]. L-cysteine reversible transport via proton symport, no gene assigned.
- Cytidine [extracellular] + H+ [extracellular] ⇌ Cytidine [cytosol] + H+ [cytosol]. cytidine transport in via proton symport, reversible, encoded by 0000000.0.peg.1524 [g62].
- 2-deoxyadenosine [extracellular] + H+ [extracellular] ⇌ 2-deoxyadenosine [cytosol] + H+ [cytosol]. deoxyadenosine transport in via proton symport reversible, encoded by 0000000.0.peg.1524 [g62].
- Deoxycytidine [extracellular] + H+ [extracellular] ⇌ Deoxycytidine [cytosol] + H+ [cytosol]. deoxycytidine transport in via proton symport reversible, encoded by 0000000.0.peg.1524 [g62].
- laurate [extracellular] ⇌ laurate [cytosol]. Fatty acid (dodecanoate) transport via facilitated irreversible diffusion, no gene assigned.
- Deoxyguanosine [extracellular] + H+ [extracellular] → Deoxyguanosine [cytosol] + H+ [cytosol]. deoxyguanosine transport in via proton symport, encoded by 0000000.0.peg.1524 [g62].
- Deoxyinosine [extracellular] + H+ [extracellular] → Deoxyinosine [cytosol] + H+ [cytosol]. deoxyinosine transport in via proton symport, encoded by 0000000.0.peg.1524 [g62].
- Deoxyuridine [extracellular] + H+ [extracellular] → Deoxyuridine [cytosol] + H+ [cytosol]. deoxyuridine transport in via proton symport, encoded by 0000000.0.peg.1524 [g62].
- H+ [extracellular] + (R)-lactate [extracellular] ⇌ H+ [cytosol] + (R)-lactate [cytosol]. D-lactate transport via proton symport, no gene assigned.
- Formate [extracellular] ⇌ Formate [cytosol]. formate transport via diffusion, no gene assigned.
- D-Galactose [extracellular] + 2 H+ [extracellular] ⇌ D-Galactose [cytosol] + 2 H+ [cytosol]. D-galactose transport  via proton symport (EC 2.4.1.92), encoded by 0000000.0.peg.1172 [g124] or 0000000.0.peg.254 [g125].
- glycolaldehyde [extracellular] ⇌ glycolaldehyde [cytosol]. Glycoaldehydye reversible transport, no gene assigned.
- Glycylleucine + H2O ⇌ Glycine + L-leucine in the cytosol. hydrolysis of Glycylleucine in the small intestine for cellular uptake (EC 3.4.11.2), encoded by 0000000.0.peg.1961 [g99] or 0000000.0.peg.2709 [g100] or 0000000.0.peg.3596 [g101] or 0000000.0.peg.406 [g102] or 0000000.0.peg.522 [g103].
- Glycylproline + H2O ⇌ Glycine + L-proline in the cytosol. hydrolysis of Prolylglycine in the small intestine for cellular uptake (EC 3.4.13.18), encoded by 0000000.0.peg.1961 [g99] or 0000000.0.peg.2709 [g100] or 0000000.0.peg.3596 [g101] or 0000000.0.peg.406 [g102] or 0000000.0.peg.522 [g103].
- Glycine [extracellular] + H+ [extracellular] ⇌ Glycine [cytosol] + H+ [cytosol]. glycine reversible transport via proton symport, no gene assigned.
- Sodium [extracellular] + L-proline [extracellular] ⇌ Sodium [cytosol] + L-proline [cytosol]. proline transporter, encoded by 0000000.0.peg.1913 [g596].
- Guanosine [extracellular] + H+ [extracellular] ⇌ Guanosine [cytosol] + H+ [cytosol]. guanosine transport in via proton symport reversible, encoded by 0000000.0.peg.1524 [g62].
- H2O [extracellular] ⇌ H2O [cytosol]. H2O transport via diffusion, no gene assigned.
- Hydrogen sulfide [extracellular] ⇌ Hydrogen sulfide [cytosol]. h2s transport (diffusion), no gene assigned.
- Hexadecanoate (n-C16:0) [extracellular] ⇌ Hexadecanoate (n-C16:0) [cytosol]. fatty acid transport via diffusion, no gene assigned.
- ATP [cytosol] + H2O [cytosol] + Hg2+ [cytosol] → ADP [cytosol] + H+ [cytosol] + Hg2+ [extracellular] + phosphate [cytosol]. Mercury (Hg+2) ABC transporter, encoded by 0000000.0.peg.1264 [g178] or 0000000.0.peg.2226 [g179].
- ATP [cytosol] + H2O [cytosol] + potassium [extracellular] → ADP [cytosol] + H+ [extracellular] + potassium [cytosol] + phosphate [cytosol]. H+/K+ gastric/non-gastric P-ATPase and ABC ATPase (EC 3.6.3.10), encoded by 0000000.0.peg.589 [g385] and 0000000.0.peg.590 [g386] and 0000000.0.peg.591 [g387].
- H+ [extracellular] + Isobutyrate, 2-Methylpropanoate [extracellular] ⇌ H+ [cytosol] + Isobutyrate, 2-Methylpropanoate [cytosol]. Isobutyrate transport via proton symport, no gene assigned.
- H+ [extracellular] + Isocaproate [extracellular] ⇌ H+ [cytosol] + Isocaproate [cytosol]. Isocaproate transport via proton symport, no gene assigned.
- H+ [extracellular] + Isovalerate, 3-Methylbutanoate [extracellular] ⇌ H+ [cytosol] + Isovalerate, 3-Methylbutanoate [cytosol]. Isovalerate transport via proton symport, no gene assigned.
- H+ [extracellular] + (S)-lactate [extracellular] ⇌ H+ [cytosol] + (S)-lactate [cytosol]. L-lactate reversible transport via proton symport, encoded by 0000000.0.peg.93 [g448].
- H+ [cytosol] + Nicotinate [cytosol] ⇌ H+ [extracellular] + Nicotinate [extracellular]. Nicotinic acid transport by proton symport reversible, no gene assigned.
- H+ [extracellular] + Sodium [cytosol] ⇌ H+ [cytosol] + Sodium [extracellular]. sodium proton antiporter (H:NA is 1:1), encoded by 0000000.0.peg.2712 [g502] or 0000000.0.peg.712 [g503] or 0000000.0.peg.712 [g503].
- O2 [extracellular] ⇌ O2 [cytosol]. o2 transport (diffusion) (EC 3.1.3.5), no gene assigned.
- octadecanoate (n-C18:0) [extracellular] ⇌ octadecanoate (n-C18:0) [cytosol]. fatty acid transport via diffusion, no gene assigned.
- ATP [cytosol] + H2O [cytosol] + Lead [cytosol] → ADP [cytosol] + H+ [cytosol] + Lead [extracellular] + phosphate [cytosol]. Lead (Pb+2) ABC transporter, encoded by 0000000.0.peg.1264 [g178] or 0000000.0.peg.2226 [g179].
- H+ [extracellular] + phosphate [extracellular] ⇌ H+ [cytosol] + phosphate [cytosol]. PIt6b (EC 3.2.1.18), encoded by 0000000.0.peg.2996 [g575].
- 3 Sodium [extracellular] + phosphate [extracellular] → 3 Sodium [cytosol] + phosphate [cytosol]. PIt7ir, encoded by 0000000.0.peg.3454 [g576].
- H+ [cytosol] + propionate [cytosol] ⇌ H+ [extracellular] + propionate [extracellular]. Propionate transport via proton symport reversible, no gene assigned.
- H+ [cytosol] + Diphosphate [cytosol] → H+ [extracellular] + Diphosphate [extracellular]. Diphosphate export via proton symport, encoded by 0000000.0.peg.2996 [g575].
- Pyridoxamine [extracellular] ⇌ Pyridoxamine [cytosol]. pyridoxamine transport via diffusion (EC 4.2.3.12), encoded by 457392.3.peg.2877 [g280].
- Pyridoxine [extracellular] ⇌ Pyridoxine [cytosol]. pyridoxine transport via diffusion (EC 3.4.2.1), encoded by 457392.3.peg.2877 [g280].
- Pyridoxal [extracellular] ⇌ Pyridoxal [cytosol]. Pyridoxal transport (EC 3.4.2.1), encoded by 457392.3.peg.2877 [g280].
- ATP [cytosol] + H2O [cytosol] + Stachyose [extracellular] → ADP [cytosol] + H+ [cytosol] + phosphate [cytosol] + Stachyose [cytosol]. stachyose transport via ABC system (import), no gene assigned.
- H+ [extracellular] + Succinate [extracellular] ⇌ H+ [cytosol] + Succinate [cytosol]. succinate transport via proton symport, no gene assigned.
- H+ [extracellular] + Thymidine [extracellular] ⇌ H+ [cytosol] + Thymidine [cytosol]. thymidine transport in via proton symport reversible, encoded by 0000000.0.peg.1524 [g62].
- tetradecanoate (n-C14:0) [extracellular] ⇌ tetradecanoate (n-C14:0) [cytosol]. tetradecanoate (transport), no gene assigned.
- Urea [extracellular] ⇌ Urea [cytosol]. Urea transport via facilitate diffusion (EC 2.7.4.14), encoded by 0000000.0.peg.3721 [g729].
- H+ [extracellular] + Uridine [extracellular] ⇌ H+ [cytosol] + Uridine [cytosol]. uridine transport in via proton symport reversible, encoded by 0000000.0.peg.1524 [g62].
- aldehydo-D-xylose [extracellular] ⇌ aldehydo-D-xylose [cytosol]. D-xylose reversible transport (EC 1.1.1.204), encoded by 0000000.0.peg.1172 [g124] or 0000000.0.peg.2460 [g736] or 0000000.0.peg.254 [g125].
- Chloride [extracellular] ⇌ Chloride [cytosol]. Major Facilitator(MFS) TCDB:2.A.1.14.6, encoded by 0000000.0.peg.3220 [g844].

Genes: 0000000.0.peg.1524, 0000000.0.peg.2394, 0000000.0.peg.2395, 0000000.0.peg.2615, 0000000.0.peg.3929, 0000000.0.peg.1172, 0000000.0.peg.254, 0000000.0.peg.1961, 0000000.0.peg.2709, 0000000.0.peg.3596, 0000000.0.peg.406, 0000000.0.peg.522, 0000000.0.peg.1264, 0000000.0.peg.2226, 0000000.0.peg.589, 0000000.0.peg.590, 0000000.0.peg.591, 0000000.0.peg.93, 0000000.0.peg.2712, 0000000.0.peg.712, 0000000.0.peg.2996, 0000000.0.peg.3454, 0000000.0.peg.1913, 457392.3.peg.2877, 0000000.0.peg.3721, 0000000.0.peg.2460, 0000000.0.peg.3220

Subsystem: Transport, extracellular